beta-Alanine Metabolism (SMP0440974)

Organism: [Clostridium] innocuum 2959
Category: Metabolite Pathway / Metabolic
Propagated by homology from SMP0000915

Description
Beta-Alanine metabolism starts as a product of aspartate metabolism. Aspartate is decarboxylated by aspartate 1-decarboxylase, releasing carbon dioxide and beta-alanine. Beta-Alanine is then metabolized through a pantothenate synthease resulting in pantothenic acid. Pantothenic acid then undergoes phosphorylation through an ATP-driven pantothenate kinase, resulting in D-4-phosphopantothenate. Pantothenate, vitamin B5, is a precursor for synthesis of 4'-phosphopantetheine moiety of coenzyme A and acyl carrier protein. Plants and microorganisms can synthesize pantothenate de novo, but animals must obtain it from diet. Enzymes of beta-alanine metabolism are targets for anti-microbial drugs.